Pathway: Polyketide sugar unit biosynthesis - Corynebacterium diphtheriae PW8
KEGG pathway cdw00523
Organism: Corynebacterium diphtheriae PW8 (Prokaryotes > Bacteria > Actinomycetota > Corynebacterium)
Derived from the reference map by orthology, which does not show that the pathway is active here.
Class: Metabolism > Metabolism of terpenoids and polyketides

dTDP-L-Rha biosynthesis, Glc-1P => dTDP-L-Rha (module M00793, complete in this genome):
1. D-Glucose 1-phosphate => dTDP-glucose. dTTP + D-Glucose 1-phosphate <=> Diphosphate + dTDP-glucose (R02328, EC 2.7.7.24). Catalysed by glucose-1-phosphate thymidylyltransferase: rmlA (CDPW8_0363).
2. dTDP-glucose => dTDP-4-oxo-6-deoxy-D-glucose. dTDP-glucose <=> dTDP-4-oxo-6-deoxy-D-glucose + H2O (R06513, EC 4.2.1.46). Catalysed by dTDP-glucose 4,6-dehydratase: rmlB (CDPW8_0365).
3. dTDP-4-oxo-6-deoxy-D-glucose <=> dTDP-4-dehydro-beta-L-rhamnose (R06514, EC 5.1.3.13). Catalysed by dTDP-4-dehydrorhamnose 3,5-epimerase/reductase: rmlD (CDPW8_0364).
4. dTDP-4-dehydro-beta-L-rhamnose => dTDP-L-rhamnose. dTDP-L-rhamnose + NADP+ <=> dTDP-4-dehydro-beta-L-rhamnose + NADPH + H+ (R02777, EC 1.1.1.133). Catalysed by dTDP-4-dehydrorhamnose 3,5-epimerase/reductase: rmlD.

Modules complete in this genome:
* dTDP-L-Rha biosynthesis, Glc-1P => dTDP-L-Rha (M00793)
